Vitamins and Cofactor Biosynthesis in an organism or community that the file does not name
Subsystem of ModelinRefCondition_met_L_c (bgoli/cbmpy-dev), a genome-scale metabolic model of an organism or community that the file does not name. It holds 4 reactions.
The model file names no subsystems; reactions are grouped by the subsystem or pathway that their identifiers have in BiGG, VMH, KEGG or MetaCyc, so a group may be only a fragment of its pathway.

1. cob(II)yrinic acid a,c-diamide reductase (CYRDAR)
   NADH + 2 Cob(II)yrinate a,c diamide → H+ + NAD+ + 2 Cob(I)yrinate a,c diamide  (cytosol)

2. phosphopantothenate-cysteine ligase (PPNCL), EC 6.3.2.5
   CTP + L-Cysteine + D-4'-Phosphopantothenate → H+ + Phosphate + CDP + N-((R)-4-Phosphopantothenoyl)-L-cysteine  (cytosol)

3. adenosylcobinamide-phosphate synthase (ADCPS2), EC 6.3.1.10
   ATP + Adenosyl cobyrinate hexaamide, Adenosylcobyric acid + D-1-Aminopropan-2-ol O-phosphate → ADP + H+ + Adenosyl cobinamide phosphate + Phosphate  (cytosol)

4. adenosylcobinamide-phosphate synthase (ADCPS1), EC 6.3.1.10
   ATP + Adenosyl cobyrinate hexaamide, Adenosylcobyric acid + 1-Aminopropan-2-ol → ADP + H+ + Phosphate + Adenosyl cobinamide  (cytosol)